28129.60 (emmamglass/PATHGENN), a genome-scale metabolic model of Prevotella denticola: subsystems with one or two reactions
The model file names no subsystems; reactions are grouped by the subsystem or pathway that their identifiers have in BiGG, VMH, KEGG or MetaCyc, so a group may be only a fragment of its pathway.
Gene identifiers with a prefix, such as jag:GJA_2345, appear to be sequence matches in KEGG and can belong to other species.

lactose degradation II
1. 3-Ketolactose Hydrolase, EC 3.2.1.23
   3-Ketolactose + H2O <=> 3-Keto-beta-D-galactose + beta-D-Glucose  (cytosol)
   Genes: jag:GJA_2345 or fmg:HYN48_03960 or pdn:HMPREF9137_0566 or pdn:HMPREF9137_2183 or lrs:PX52LOC_03356 or pdn:HMPREF9137_1735 or alus:STSP2_02529

beta-alanine biosynthesis II
1. Propionate--Coa Ligase, EC 6.2.1.1, 6.2.1.17
   ATP + CoA + Propionate => PPi + AMP + H+ + Propionyl-CoA  (cytosol)
   Genes: rch:RUM_09930 or pdn:HMPREF9137_0471

Phenylpropanoid biosynthesis
1. S-Adenosyl-L-Methionine:Caffeoyl-Coa 3-O-Methyltransferase, EC 2.1.1.104
   5-Hydroxyferuloyl-CoA + S-Adenosyl-L-methionine <=> Sinapoyl-CoA + S-Adenosyl-homocysteine + H+  (cytosol)
   Genes: pdn:HMPREF9137_0443
2. Beta-D-Glucosyl-2-Coumarinate Glucohydrolase, EC 3.2.1.21
   beta-D-Glucosyl-2-coumarinate + H2O <=> 2-Coumarinate + beta-D-Glucose  (cytosol)
   Genes: noa:BKM31_32915 or pdn:HMPREF9137_1998 or pary:A4V02_09075

Phosphonate and phosphinate metabolism
1. Phosphonoacetate phosphonohydrolase, EC 3.11.1.2
   Fosfonet + H2O => Phosphate + Acetate + H+  (cytosol)
   Genes: sphx:E5675_16840
2. CTP:choline-phosphate cytidylyltransferase, EC 2.7.7.15
   2-Trimethylaminoethylphosphonate + CTP <=> CMP-2-trimethylaminoethylphosphonate + PPi + H+  (cytosol)
   Genes: amu:Amuc_1747

Arachidonic acid metabolism
1. Glutathione: 15-HPETE oxidoreductase, EC 1.11.1.9
   2 GSH + 15(S)-HPETE => Oxidized glutathione + 15(S)-HETE + H2O  (cytosol)
   Genes: pdn:HMPREF9137_1124 or thl:TEH_02660 or pdn:HMPREF9137_0089
2. Glutathione: 5-HPETE oxidoreductase, EC 1.11.1.9
   5(S)-HPETE + 2 GSH => 5-HETE + H2O + Oxidized glutathione  (cytosol)
   Genes: pdn:HMPREF9137_1124 or thl:TEH_02660 or pdn:HMPREF9137_0089

Glycosphingolipid biosynthesis - ganglio series
1. N-Acetyl-D-galactosaminyl-(N-acetylneuraminyl)-D-galactosyl-D- glucosylceramide N-acetylhexosaminohydrolase, EC 3.2.1.52
   GM2 + H2O <=> N-Acetyl-beta-D-galactosamine + GM3  (cytosol)
   Genes: bpro:PMF13cell1_00180 or gdj:Gdia_1396 or ark:D6B99_12610 or pdn:HMPREF9137_0207 or stv:V470_10735 or pdn:HMPREF9137_2292

N-Glycan biosynthesis
1. GDPmannose:dolichyl-phosphate O-beta-D-mannosyltransferase, EC 2.4.1.83
   Dolichyl phosphate + H+ + GDP-mannose <=> Dolichyl phosphate D-mannose + GDP  (cytosol)
   Genes: bvo:Pan97_49090 or sgy:Sgly_2482 or pdn:HMPREF9137_1551 or eel:EUBELI_00145

Chloroalkane and chloroalkene degradation
1. Reduced Ferredoxin:Acetylene Oxidoreductase (Atp-Hydrolysing), EC 1.18.6.1
   Ethyne + H2O + ATP + H+ + Reducedferredoxin <=> Ethylene + ADP + Phosphate + Oxidizedferredoxin  (cytosol)
   Genes: cki:Calkr_1798
2. cis-3-Chloro-2-propene-1-ol:NAD+ oxidoreductase, EC 1.1.1.1
   cis-3-Chloro-2-propene-1-ol + NAD <=> cis-3-Chloroallyl aldehyde + NADH + H+  (cytosol)
   Genes: lli:uc509_1501

Butirosin and neomycin biosynthesis
1. FMNH2:NAD+ oxidoreductase, EC 1.5.1.-, 1.5.1.29, 1.5.1.39
   FMNH2 + NAD <=> FMN + NADH + H+  (cytosol)
   Genes: pdn:HMPREF9137_2494 or afn:Acfer_0191
2. FMN reductase, EC 1.5.1.-, 1.5.1.29, 1.5.1.38
   NADPH + FMN + H+ <=> NADP + FMNH2  (cytosol)
   Genes: pdn:HMPREF9137_2494 or afn:Acfer_0191

Fluorobenzoate degradation
1. 5-fluoromuconolactone lactonohydrolase, EC 3.1.1.45
   5-Fluoromuconolactone + H2O <=> F- + 2 H+ + Maleylacetate  (cytosol)
   Genes: mtai:Mtai_v1c03880 or thc:TCCBUS3UF1_17280
2. 4-fluoromuconolactone lactonohydrolase, EC 3.1.1.45
   4-Fluoromuconolactone + H2O <=> 2 H+ + F- + Maleylacetate  (cytosol)
   Genes: mtai:Mtai_v1c03880 or thc:TCCBUS3UF1_17280

Tryptophan metabolism
1. Indole Acetamide Hydrolase, EC 3.5.1.4
   Indole-3-acetamide + H2O => Indoleacetate + NH3  (cytosol)
   Genes: paln:B0W48_07180 or lagg:B0E33_10030

Valine, leucine and isoleucine biosynthesis
1. 2-Isopropylmalate Synthase, EC 2.3.3.13, 4.1.3.12
   H2O + Acetyl-CoA + 3-Methyl-2-oxobutanoate => 2-Isopropylmalate + CoA + H+  (cytosol)
   Genes: cdy:F3K33_10860 or acel:acsn021_37080
2. Pyruvate:2-Oxobutanoate Acetaldehydetransferase (Decarboxylating), EC 2.2.1.6
   Pyruvate + H+ + 2-Oxobutyrate <=> CO2 + 2-Aceto-2-hydroxybutanoate  (cytosol)

Biosynthesis of unsaturated fatty acids
1. rxn07573, EC 1.1.1.-
   3-Oxostearoyl-CoA + NADPH + H+ <=> 3-Hydroxystearoyl-CoA + NADP  (cytosol)
   Genes: bfg:BF638R_1554 or pdn:HMPREF9137_2055 or pdn:HMPREF9137_0173

Styrene degradation
1. rxn03704, EC 1.13.11.2
   3-Vinylcatechol + O2 => 2-Hydroxy-6-oxoocta-2,4,7-trienoate + H+  (cytosol)
   Genes: sdj:NCTC13534_00262
2. Acrylamidase, EC 3.5.1.4
   Acrylamide + H2O => Acrylate + NH3  (cytosol)
   Genes: lagg:B0E33_10030

Xylene degradation
1. 4-Methylcatechol:oxygen 2,3-oxidoreductase(decyclizing), EC 1.13.11.2
   4-Methylcatechol + O2 => 2-Hydroxy-5-methyl-cis,cis-muconic semialdehyde + H+  (cytosol)
   Genes: sdj:NCTC13534_00262
2. 3-Methylcatechol:oxygen 2,3-oxidoreductase(decyclizing), EC 1.13.11.2
   3-Methylcatechol + O2 => 2-Hydroxy-6-oxo-hept-2,4-dienoate + H+  (cytosol)
   Genes: sdj:NCTC13534_00262

Benzoate degradation
1. Catechol:oxygen 2,3-oxidoreductase(decyclizing), EC 1.13.11.2
   Catechol + O2 => 2-Hydroxymuconic semialdehyde + H+  (cytosol)
   Genes: sdj:NCTC13534_00262
2. 2,3-dihydroxybenzenesulfonate 2,3-dioxygenase, EC 1.13.11.2
   3-Sulfocatechol + H2O + O2 => Sulfite + 2-Hydroxymuconate + 2 H+  (cytosol)
   Genes: sdj:NCTC13534_00262

Rapoport-Luebering glycolytic shunt
1. Mipp1, EC 3.1.3.80
   DPG + H2O <=> 2-Phospho-D-glycerate + Phosphate  (cytosol)
   Genes: fpp:FPB0191_00112

molybdenum cofactor biosynthesis
1. Adenylyl-Molybdopterin:Molybdate Molybdate Transferase (Amp-Forming), EC 2.10.1.1
   Molybdate + 5'-O-{[({[(5aR,8R,9aR)-2-amino-4-oxo-6-sulfanyl-7-sulfido-3,5,5a,8,9a,10-hexahydro-4H-pyrano[3,2-g]pteridin-8-yl]methoxy}phosphinato)oxy]phosphinato}adenosine + H+ <=> Mo-molybdopterin + H2O + AMP  (cytosol)
   Genes: aai:AARI_04680 or iva:Isova_2221

Kdo transfer to lipid IVA III (Chlamydia)
1. Cmp-3-Deoxy-D-Manno-Oct-2-Ulosonate:(Kdo)2-Lipid Iva 3-Deoxy-D-Manno-Oct-2-Ulosonate Transferase [(2->8) Glycosidic Bond-Forming], EC 2.4.99.14
   CMP-KDO + kdo2-lipid iva <=> Kdo3-lipid IVA + CMP + H+  (cytosol)
   Genes: pdn:HMPREF9137_0872

Taurine and hypotaurine metabolism
1. Acetate Kinase (Ec:2.7.2.1), EC 2.7.2.15
   ATP + Acetate <=> Acetylphosphate + ADP  (cytosol)
   Genes: pdn:HMPREF9137_0319
2. Acetyl-Coa:Phosphate Acetyltransferase, EC 2.3.1.8
   Phosphate + Acetyl-CoA <=> CoA + Acetylphosphate  (cytosol)
   Genes: pdn:HMPREF9137_0318

dTDP-3-acetamido-alpha-D-fucose biosynthesis
1. Dtdp-4-Dehydro-6-Deoxy-Alpha-D-Glucopyranose:Dtdp-3-Dehydro-6-Deoxy-Alpha-D-Galactopyranose Isomerase, EC 5.3.2.3
   dTDP-4-oxo-6-deoxy-D-glucose <=> TDP-3-keto-6-deoxy--alphaD-galactose  (cytosol)
   Genes: ag:AAS55720
2. Dtdp-3-Amino-3,6-Dideoxy-Alpha-D-Galactopyranose:2-Oxoglutarate Aminotransferase, EC 2.6.1.90
   dTDP-3-amino-3,6-dideoxy-alpha-D-galactopyranose + 2-Oxoglutarate <=> TDP-3-keto-6-deoxy--alphaD-galactose + L-Glutamate  (cytosol)
   Genes: ag:AAS55722

Lipoic acid metabolism
1. octanoyl-[acp]:protein N6-octanoyltransferase, EC 2.3.1.181
   Apoprotein + Octanoyl-ACP <=> Protein N6-(octanoyl)lysine + H+ + ACP  (cytosol)
   Genes: pcre:NCTC12858_00622

Metabolism of xenobiotics by cytochrome P450
1. Trichloroethanol:NAD+ oxidoreductase, EC 1.1.1.1
   Chloral hydrate + NADH + H+ <=> Trichloroethanol + H2O + NAD  (cytosol)
   Genes: lli:uc509_1501

Naphthalene degradation
1. Alcohol:Nad+ Oxidoreductase, EC 1.1.1.1
   (2-Naphthyl)methanol + NAD <=> 2-Naphthaldehyde + NADH + H+  (cytosol)
   Genes: lli:uc509_1501
2. 1-Hydroxymethylnaphthalene:Nad+ Oxidoreductase, EC 1.1.1.1
   1-Naphthalenemethanol + NAD <=> 1-Naphthaldehyde + NADH + H+  (cytosol)
   Genes: lli:uc509_1501

Tyrosine metabolism
1. 3,4-Dihydroxyphenylglycolaldehyde Reductase, EC 1.1.1.1
   3,4-Dihydroxymandelaldehyde + NADH + H+ <=> 3,4-Dihydroxyphenylethyleneglycol + NAD  (cytosol)
   Genes: lli:uc509_1501
2. 3-Fumarylpyruvate Fumarylhydrolase, EC 3.7.1.-, 3.7.1.20, 3.7.1.5
   3-Fumarylpyruvate + H2O => Pyruvate + H+ + Fumarate  (cytosol)
   Genes: bfb:VU15_18020

Retinol metabolism
1. Retinol Dehydrogenase, EC 1.1.1.1, 1.1.1.105
   Retinol + NAD <=> Retinal + NADH + H+  (cytosol)
   Genes: lli:uc509_1501

pyruvate fermentation to acetate and lactate I
1. Pyruvate Dehydrogenase, EC 1.2.1.-, 1.2.1.M10, 1.2.4.1
   NAD + CoA + Pyruvate <=> NADH + CO2 + Acetyl-CoA  (cytosol)
   Genes: pdn:HMPREF9137_2189

superpathway of cytosolic glycolysis (plants), pyruvate dehydrogenase and TCA cycle
1. 2-Oxoglutarate dehydrogenase complex, EC 1.2.1.M9, 1.2.4.2, 1.8.1.4
   NAD + CoA + 2-Oxoglutarate <=> NADH + CO2 + Succinyl-CoA  (cytosol)
   Genes: pdn:HMPREF9137_2189

enterobacterial common antigen biosynthesis
1. Udp-N-Acetyl-D-Glucosamine:Undecaprenyl-Phosphate N-Acetyl-D-Glucosamine Phosphotransferase, EC 2.7.8.33
   UDP-N-acetylglucosamine + Undecaprenylphosphate <=> Undecaprenyl diphospho N-acetyl-glucosamine + UMP  (cytosol)
   Genes: gur:Gura_3046 or pdn:HMPREF9137_0033 or ffa:FFWV33_16615

superpathway of (Kdo)2-lipid A biosynthesis
1. D-Arabinose-5-Phosphate Aldose-Ketose-Isomerase, EC 5.3.1.13
   D-Ribulose5-phosphate <=> D-Arabinose5-phosphate  (cytosol)
   Genes: pdn:HMPREF9137_1182

C5-Branched dibasic acid metabolism
1. Itaconate--CoA ligase (ADP-forming), EC 6.2.1.5
   Itaconate + ATP + CoA <=> Itaconyl-CoA + ADP + Phosphate  (cytosol)
   Genes: pdn:HMPREF9137_1090 or pdn:HMPREF9137_1091

Pentose and glucuronate interconversions
1. L-ribulose-5-phosphate 4-epimerase, EC 5.1.3.4
   L-ribulose-5-phosphate <=> D-Xylulose5-phosphate  (cytosol)
   Genes: myr:MYRA21_3191

Polycyclic aromatic hydrocarbon degradation
1. Cis-4,5-Dihydroxycyclohexa-1(6),2-Diene-1,2-Dicarboxylate:Nad+ Oxidoreductase, EC 1.3.1.64
   Phthalate-4,5-cis-dihydrodiol + NAD => 4,5-Dihydroxyphthalate + NADH + H+  (cytosol)
   Genes: bue:BRPE67_BCDS04050 or chrb:DK843_20170

superpathway of seleno-compound metabolism
1. O3-Acetyl-L-serine acetate-lyase (adding hydrogen sulfide), EC 2.5.1.47
   O-Acetyl-L-serine + Selenide <=> Selenocysteine + Acetate  (cytosol)
   Genes: pdn:HMPREF9137_0236 or pfla:Pflav_073950

Aminobenzoate degradation
1. Acylamide aminohydrolase, EC 3.5.1.4
   Benzamide + H2O => Benzoate + NH3  (cytosol)
   Genes: lagg:B0E33_10030

Butanoate metabolism
1. Butanoyl-Coa:Phosphate Butanoyltransferase, EC 2.3.1.19
   Phosphate + Butyryl-CoA <=> Butanoylphosphate + CoA  (cytosol)
   Genes: pmz:HMPREF0659_A5763
2. Atp:Butanoate 1-Phosphotransferase, EC 2.7.2.7
   Butyrate + ATP <=> ADP + Butanoylphosphate  (cytosol)
   Genes: pdn:HMPREF9137_1092

Carbon fixation pathways in prokaryotes
1. Propanoyl-Coa:Nadp+ 2-Oxidoreductase, Nucleus, EC 1.3.1.-, 1.3.1.84
   NADP + Propionyl-CoA <=> NADPH + H+ + Acrylyl-CoA  (cytosol)
   Genes: mbd:MEBOL_000911

Carbon fixation in photosynthetic organisms
1. Transketolase, Putative, EC 2.2.1.1
   D-fructose-6-phosphate + Glyceraldehyde3-phosphate <=> D-Xylulose5-phosphate + D-Erythrose4-phosphate  (cytosol)
   Genes: pdn:HMPREF9137_1888
2. Sedoheptulose 1,7-Bisphosphate D-Glyceraldehyde-3-Phosphate-Lyase, EC 4.1.2.-, 4.1.2.13
   D-Erythrose4-phosphate + Glycerone-phosphate <=> Sedoheptulose 1,7-bisphosphate  (cytosol)
   Genes: pdn:HMPREF9137_0052

Caprolactam degradation
1. N-cyclohexylformamide hydro-lyase, EC 4.2.1.103
   N-Cyclohexylformamide + H+ <=> Cyclohexyl isocyanide + H2O  (cytosol)
   Genes: rhz:RHPLAN_36830
2. epsilon-Caprolactone lactonohydrolase, EC 3.1.1.-, 3.1.1.17
   2-Oxepanone + H2O => 6-Hydroxyhexanoate + H+  (cytosol)
   Genes: add:HUW48_06260

Ascorbate and aldarate metabolism
1. L-Gulono-1,4-lactone lactonohydrolase, EC 3.1.1.17, 3.1.1.25
   L-Gulonolactone + H2O <=> Gulonate + H+  (cytosol)
   Genes: add:HUW48_06260

Biosynthesis of ansamycins
1. 1-deoxy-1-imino-D-erythrose 4-phosphate synthase, EC 2.2.1.1
   Aminofructose 6-phosphate + ribose-5-phosphate <=> Iminoerythrose 4-phosphate + Sedoheptulose7-phosphate  (cytosol)
   Genes: pdn:HMPREF9137_1888

capsaicin biosynthesis
1. RXN-8926
   Isobutyryl-CoA + 3 H2O + H+ + 2 Malonyl-acyl-carrierprotein- <=> (E)-8-methyl-6-nonenoate + 4 O2 + CoA + 2 ACP  (cytosol)
2. rxn41088_c
   9 NADPH + 8 H+ + Isobutyryl-CoA + 2 Malonyl-acyl-carrierprotein- <=> 5 H2O + 9 NADP + CoA + 2 ACP + (E)-8-methyl-6-nonenoate  (cytosol)

nitrite-dependent anaerobic methane oxidation
1. R09996
   2 NO <=> O2 + N2  (cytosol)

L-methionine biosynthesis IV (archaea)
1. rxn41427_c, EC 2.8.1.m
   2 Reduced-ferredoxins + 3 H+ + H2S + L-Aspartate4-semialdehyde <=> 2 Oxidized-ferredoxins + H2O + Homocysteine  (cytosol)

nitrate reduction I (denitrification)
1. Trans-Rxn0-239.Cp
   Nitrite [extracellular] + Nitrate [extracellular] <=> Nitrite [cytosol] + Nitrate [cytosol]

superpathway of phospholipid biosynthesis I (bacteria)
1. Rxnqt-4383.M, EC 2.3.1.15
   Glycerol-3-phosphate + strcoa <=> CoA + 1-octadecanoyl-sn-glycerol 3-phosphate  (cytosol)

iron reduction and absorption
1. RXN-9458.ce
   2 Fe2+ [extracellular] <=> 2 Fe2+ [cytosol]

nitrogen fixation II (flavodoxin)
1. Reduced Flavodoxin:Dinitrogen Oxidoreductase (Atp-Hydrolysing), EC 1.19.6.1
   6 Reduced-flavodoxins + H2O + ATP + 7 H+ + N2 <=> 6 Oxidized-flavodoxins + ADP + Phosphate + 2 NH3  (cytosol)

L-lysine biosynthesis I
1. L-Aspartate-4-Semialdehyde Hydro-Lyase (Adding Pyruvate And Cyclizing), EC 4.2.1.52
   Pyruvate + L-Aspartate4-semialdehyde => Dihydrodipicolinate + 2 H2O + H+  (cytosol)

assimilatory sulfate reduction II
1. SULFITE-REDUCTASE-FERREDOXIN-RXN, EC 1.8.7.1
   3 H2O + H2S + 6 Oxidized-ferredoxins <=> 6 H+ + Sulfite + 6 Reduced-ferredoxins  (cytosol)